# Carbon metabolism - Acinetobacter baumannii BJAB07104
KEGG pathway abj01200
Organism: Acinetobacter baumannii BJAB07104 (Prokaryotes > Bacteria > other Gammaproteobacteria > Acinetobacter)
Projected from a reference pathway through KEGG orthologs, so not all of it need apply to this organism.
Class: Pathway map

Carbon metabolism is the most basic aspect of life. This map presents an overall view of central carbon metabolism, where the number of carbons is shown for each compound denoted by a circle, excluding a cofactor (CoA, CoM, THF, or THMPT) that is replaced by an asterisk. The map contains carbon utilization pathways of glycolysis (map00010), pentose phosphate pathway (map00030), and citrate cycle (map00020), and six known carbon fixation pathways (map00710 and map00720) as well as some pathways of methane metabolism (map00680). The six carbon fixation pathways are: (1) reductive pentose phosphate cycle (Calvin cycle) in plants and cyanobacteria that perform oxygenic photosynthesis, (2) reductive citrate cycle in photosynthetic green sulfur bacteria and some chemolithoautotrophs, (3) 3-hydroxypropionate bi-cycle in photosynthetic green nonsulfur bacteria, two variants of 4-hydroxybutyrate pathways in Crenarchaeota called (4) hydroxypropionate-hydroxybutyrate cycle and (5) dicarboxylate-hydroxybutyrate cycle, and (6) reductive acetyl-CoA pathway in methanogenic bacteria.

## Citrate cycle, second carbon oxidation, 2-oxoglutarate => oxaloacetate (module M00011, complete in this genome)
1. 2-Oxoglutarate + Enzyme N6-(lipoyl)lysine => [Dihydrolipoyllysine-residue succinyltransferase] S-succinyldihydrolipoyllysine. 2-Oxoglutarate + Thiamin diphosphate <=> 3-Carboxy-1-hydroxypropyl-ThPP + CO2 (R00621, EC 1.2.4.2). Catalysed by 2-oxoglutarate dehydrogenase E1 component: BJAB07104_03039. Then: 3-Carboxy-1-hydroxypropyl-ThPP + Enzyme N6-(lipoyl)lysine <=> [Dihydrolipoyllysine-residue succinyltransferase] S-succinyldihydrolipoyllysine + Thiamin diphosphate (R03316, EC 1.2.4.2). Catalysed by 2-oxoglutarate dehydrogenase E1 component: BJAB07104_03039. Alternatively: 2-Oxoglutarate + Enzyme N6-(lipoyl)lysine <=> [Dihydrolipoyllysine-residue succinyltransferase] S-succinyldihydrolipoyllysine + CO2 (R01700, EC 1.2.4.2). Catalysed by 2-oxoglutarate dehydrogenase E1 component: BJAB07104_03039.
2. [Dihydrolipoyllysine-residue succinyltransferase] S-succinyldihydrolipoyllysine => Succinyl-CoA + Enzyme N6-(dihydrolipoyl)lysine. Succinyl-CoA + Enzyme N6-(dihydrolipoyl)lysine <=> CoA + [Dihydrolipoyllysine-residue succinyltransferase] S-succinyldihydrolipoyllysine (R02570, EC 2.3.1.61). Catalysed by 2-oxoglutarate dehydrogenase E2 component (dihydrolipoamide succinyltransferase): BJAB07104_03038.
3. Enzyme N6-(dihydrolipoyl)lysine => Enzyme N6-(lipoyl)lysine. Enzyme N6-(dihydrolipoyl)lysine + NAD+ <=> Enzyme N6-(lipoyl)lysine + NADH + H+ (R07618, EC 1.8.1.4). Catalysed by dihydrolipoyl dehydrogenase: BJAB07104_02013, BJAB07104_03037, BJAB07104_03273.
4. Succinyl-CoA <=> Succinate. ATP + Succinate + CoA <=> ADP + Orthophosphate + Succinyl-CoA (R00405, EC 6.2.1.5). Catalysed by succinyl-CoA synthetase alpha subunit: BJAB07104_03035; succinyl-CoA synthetase beta subunit: BJAB07104_03036. Alternatively: Succinyl-CoA + Acetate <=> Acetyl-CoA + Succinate (R10343, EC 2.8.3.18). Catalysed by succinyl-CoA:acetate CoA-transferase: BJAB07104_03521.
5. Succinate <=> Fumarate. Quinone + Succinate <=> Hydroquinone + Fumarate (R02164, EC 1.3.5.1). Catalysed by succinate dehydrogenase flavoprotein subunit: BJAB07104_03042; succinate dehydrogenase iron-sulfur subunit: BJAB07104_03041; succinate dehydrogenase cytochrome b subunit: BJAB07104_03044; succinate dehydrogenase membrane anchor subunit: BJAB07104_03043.
6. Fumarate <=> (S)-Malate. (S)-Malate <=> Fumarate + H2O (R01082, EC 4.2.1.2). Catalysed by fumarate hydratase, class I: BJAB07104_00537; fumarate hydratase, class II: BJAB07104_01630.
7. (S)-Malate => Oxaloacetate. (S)-Malate + NAD+ <=> Oxaloacetate + NADH + H+ (R00342, EC 1.1.1.37). Catalysed by malate dehydrogenase: BJAB07104_03310. Alternatively: (S)-Malate + Quinone <=> Oxaloacetate + Hydroquinone (R00361, EC 1.1.5.4). Catalysed by malate dehydrogenase (quinone): BJAB07104_01021.

## Pentose phosphate pathway, non-oxidative phase, fructose-6P => ribose-5P (module M00007, complete in this genome)
1. D-Fructose 6-phosphate + D-Glyceraldehyde 3-phosphate <=> D-Erythrose 4-phosphate + D-Xylulose 5-phosphate (R01067, EC 2.2.1.1). Catalysed by transketolase: BJAB07104_01066, BJAB07104_01067, BJAB07104_02187.
2. D-Erythrose 4-phosphate + D-Fructose 6-phosphate <=> Sedoheptulose 7-phosphate + D-Glyceraldehyde 3-phosphate. Sedoheptulose 7-phosphate + D-Glyceraldehyde 3-phosphate <=> D-Erythrose 4-phosphate + D-Fructose 6-phosphate (R08575, EC 2.2.1.2). Catalysed by transaldolase: BJAB07104_02415.
3. Sedoheptulose 7-phosphate + D-Glyceraldehyde 3-phosphate <=> D-Ribose 5-phosphate + D-Xylulose 5-phosphate (R01641, EC 2.2.1.1). Catalysed by transketolase: BJAB07104_01066, BJAB07104_01067, BJAB07104_02187.
4. D-Xylulose 5-phosphate <=> D-Ribulose 5-phosphate. D-Ribulose 5-phosphate <=> D-Xylulose 5-phosphate (R01529, EC 5.1.3.1). Catalysed by ribulose-phosphate 3-epimerase: BJAB07104_00699.
5. D-Ribulose 5-phosphate <=> D-Ribose 5-phosphate. D-Ribose 5-phosphate <=> D-Ribulose 5-phosphate (R01056, EC 5.3.1.6). Catalysed by ribose 5-phosphate isomerase A: BJAB07104_01713.

## Glyoxylate cycle (module M00012, complete in this genome)
1. Acetyl-CoA + Oxaloacetate <=> Citrate. Citrate + CoA <=> Acetyl-CoA + H2O + Oxaloacetate (R00351, EC 2.3.3.1, 2.3.3.5). Catalysed by citrate synthase: BJAB07104_03045; 2-methylcitrate synthase: BJAB07104_00115.
2. Citrate => cis-Aconitate. Reaction R01325. No gene is listed for this step.
3. cis-Aconitate => Isocitrate. Reaction R01900. No gene is listed for this step.
4. Isocitrate => Glyoxylate. Isocitrate <=> Succinate + Glyoxylate (R00479, EC 4.1.3.1). Catalysed by isocitrate/methylisocitrate lyase: BJAB07104_01107.
5. Acetyl-CoA + Glyoxylate <=> (S)-Malate. (S)-Malate + CoA <=> Acetyl-CoA + H2O + Glyoxylate (R00472, EC 2.3.3.9). Catalysed by malate synthase: BJAB07104_02125.
6. (S)-Malate <=> Oxaloacetate. Reaction R00342 (BJAB07104_03310), as in step 7 of module M00011.

## Serine biosynthesis, glycerate-3P => serine (module M00020, complete in this genome)
1. 3-Phospho-D-glycerate => 3-Phosphonooxypyruvate. 3-Phospho-D-glycerate + NAD+ <=> 3-Phosphonooxypyruvate + NADH + H+ (R01513, EC 1.1.1.95). Catalysed by D-3-phosphoglycerate dehydrogenase / 2-oxoglutarate reductase: BJAB07104_01844, BJAB07104_03441.
2. 3-Phosphonooxypyruvate => O-Phospho-L-serine. O-Phospho-L-serine + 2-Oxoglutarate <=> 3-Phosphonooxypyruvate + L-Glutamate (R04173, EC 2.6.1.52). Catalysed by phosphoserine aminotransferase: BJAB07104_02950.
3. O-Phospho-L-serine => L-Serine. O-Phospho-L-serine + H2O <=> L-Serine + Orthophosphate (R00582, EC 3.1.3.3). Catalysed by phosphoserine phosphatase: BJAB07104_03684; phosphoserine / homoserine phosphotransferase: BJAB07104_03108.

## Cysteine biosynthesis, serine => cysteine (module M00021, complete in this genome)
1. L-Serine => O-Acetyl-L-serine. L-Serine + Acetyl-CoA <=> O-Acetyl-L-serine + CoA (R00586, EC 2.3.1.30). Catalysed by serine O-acetyltransferase: BJAB07104_02257, BJAB07104_02313.
2. O-Acetyl-L-serine + Hydrogen sulfide => L-Cysteine. O-Acetyl-L-serine + Hydrogen sulfide <=> L-Cysteine + Acetate (R00897, EC 2.5.1.47). Catalysed by cysteine synthase: BJAB07104_00211.

## Phosphate acetyltransferase-acetate kinase pathway, acetyl-CoA => acetate (module M00579, complete in this genome)
1. Acetyl-CoA <=> Acetyl phosphate. Acetyl-CoA + Orthophosphate <=> CoA + Acetyl phosphate (R00230, EC 2.3.1.8). Catalysed by phosphate acetyltransferase: BJAB07104_00538.
2. Acetyl phosphate <=> Acetate. ATP + Acetate <=> ADP + Acetyl phosphate (R00315, EC 2.7.2.1). Catalysed by acetate kinase: BJAB07104_00539.

## Reductive pentose phosphate cycle (Calvin cycle) (module M00165, partly present)
1. CO2 + D-Ribulose 1,5-bisphosphate => 3-Phospho-D-glycerate. Reaction R00024. No gene is listed for this step.
2. 3-Phospho-D-glycerate <=> 3-Phospho-D-glyceroyl phosphate. ATP + 3-Phospho-D-glycerate <=> ADP + 3-Phospho-D-glyceroyl phosphate (R01512, EC 2.7.2.3). Catalysed by phosphoglycerate kinase: BJAB07104_02163.
3. 3-Phospho-D-glyceroyl phosphate <=> D-Glyceraldehyde 3-phosphate. D-Glyceraldehyde 3-phosphate + Orthophosphate + NAD+ <=> 3-Phospho-D-glyceroyl phosphate + NADH + H+ (R01061, EC 1.2.1.12). Catalysed by glyceraldehyde 3-phosphate dehydrogenase (phosphorylating): BJAB07104_01325, BJAB07104_02868.
4. D-Glyceraldehyde 3-phosphate <=> Glycerone phosphate (R01015, EC 5.3.1.1). Catalysed by triosephosphate isomerase (TIM): BJAB07104_00389.
5. D-Glyceraldehyde 3-phosphate + Glycerone phosphate <=> D-Fructose 1,6-bisphosphate. D-Fructose 1,6-bisphosphate <=> Glycerone phosphate + D-Glyceraldehyde 3-phosphate (R01068, EC 4.1.2.13). Catalysed by fructose-bisphosphate aldolase, class II: BJAB07104_02161.
6. D-Fructose 1,6-bisphosphate => D-Fructose 6-phosphate. D-Fructose 1,6-bisphosphate + H2O <=> D-Fructose 6-phosphate + Orthophosphate (R00762, EC 3.1.3.11). Catalysed by fructose-1,6-bisphosphatase I: BJAB07104_02929.
7. D-Fructose 6-phosphate + D-Glyceraldehyde 3-phosphate <=> D-Erythrose 4-phosphate + D-Xylulose 5-phosphate. Reaction R01067 (BJAB07104_01066, BJAB07104_01067, BJAB07104_02187), as in step 1 of module M00007.
8. D-Erythrose 4-phosphate + Glycerone phosphate => Sedoheptulose 1,7-bisphosphate. Sedoheptulose 1,7-bisphosphate <=> Glycerone phosphate + D-Erythrose 4-phosphate (R01829, EC 4.1.2.13). Catalysed by fructose-bisphosphate aldolase, class II: BJAB07104_02161.
9. From the product of step 7: D-Erythrose 4-phosphate + D-Fructose 6-phosphate <=> Sedoheptulose 7-phosphate + D-Glyceraldehyde 3-phosphate. Reaction R08575 (BJAB07104_02415), as in step 2 of module M00007.
10. From the product of step 8: Sedoheptulose 1,7-bisphosphate => Sedoheptulose 7-phosphate. Reaction R01845. No gene is listed for this step.
11. Sedoheptulose 7-phosphate + D-Glyceraldehyde 3-phosphate <=> D-Ribose 5-phosphate + D-Xylulose 5-phosphate. Reaction R01641 (BJAB07104_01066, BJAB07104_01067, BJAB07104_02187), as in step 3 of module M00007.
12. D-Ribose 5-phosphate <=> D-Ribulose 5-phosphate. Reaction R01056 (BJAB07104_01713), as in step 5 of module M00007.
13. From the product of step 11: D-Xylulose 5-phosphate <=> D-Ribulose 5-phosphate. Reaction R01529 (BJAB07104_00699), as in step 4 of module M00007.
14. D-Ribulose 5-phosphate => D-Ribulose 1,5-bisphosphate. Reaction R01523. No gene is listed for this step.

## Pentose phosphate pathway (Pentose phosphate cycle) (module M00004, partly present)
1. beta-D-Glucose 6-phosphate => D-Glucono-1,5-lactone 6-phosphate. Reaction R02736 or R10907. No gene is listed for this step.
2. D-Glucono-1,5-lactone 6-phosphate => 6-Phospho-D-gluconate. D-Glucono-1,5-lactone 6-phosphate + H2O <=> 6-Phospho-D-gluconate (R02035, EC 3.1.1.31). Catalysed by 6-phosphogluconolactonase: BJAB07104_02402.
3. 6-Phospho-D-gluconate => D-Ribulose 5-phosphate. Reaction R01528 or R10221. No gene is listed for this step.
4. D-Ribulose 5-phosphate <=> D-Xylulose 5-phosphate. Reaction R01529 (BJAB07104_00699), as in step 4 of module M00007.
5. From the product of step 3: D-Ribulose 5-phosphate <=> D-Ribose 5-phosphate. Reaction R01056 (BJAB07104_01713), as in step 5 of module M00007.
6. D-Ribose 5-phosphate + D-Xylulose 5-phosphate <=> Sedoheptulose 7-phosphate + D-Glyceraldehyde 3-phosphate. Reaction R01641 (BJAB07104_01066, BJAB07104_01067, BJAB07104_02187), as in step 3 of module M00007.
7. Sedoheptulose 7-phosphate + D-Glyceraldehyde 3-phosphate <=> D-Erythrose 4-phosphate + D-Fructose 6-phosphate. Reaction R08575 (BJAB07104_02415), as in step 2 of module M00007.
8. D-Erythrose 4-phosphate + D-Xylulose 5-phosphate <=> D-Fructose 6-phosphate + D-Glyceraldehyde 3-phosphate. Reaction R01067 (BJAB07104_01066, BJAB07104_01067, BJAB07104_02187), as in step 1 of module M00007.
9. D-Fructose 6-phosphate <=> alpha-D-Glucose 6-phosphate. alpha-D-Glucose 6-phosphate <=> D-Fructose 6-phosphate (R13199, EC 5.3.1.9). Catalysed by glucose-6-phosphate isomerase: BJAB07104_00104.
10. alpha-D-Glucose 6-phosphate <=> beta-D-Glucose 6-phosphate (R02739, EC 5.3.1.9). Catalysed by glucose-6-phosphate isomerase: BJAB07104_00104.

## Glycolysis (Embden-Meyerhof pathway), glucose => pyruvate (module M00001, partly present)
1. alpha-D-Glucose => alpha-D-Glucose 6-phosphate. Reaction R01786 or R02189 or R09085. No gene is listed for this step.
2. alpha-D-Glucose 6-phosphate <=> D-Fructose 6-phosphate. Reaction R13199 (BJAB07104_00104), as in step 9 of module M00004.
3. D-Fructose 6-phosphate => D-Fructose 1,6-bisphosphate. Reaction R00756 or R05805. No gene is listed for this step.
4. D-Fructose 1,6-bisphosphate <=> Glycerone phosphate + D-Glyceraldehyde 3-phosphate. Reaction R01068 (BJAB07104_02161), as in step 5 of module M00165.
5. Glycerone phosphate <=> D-Glyceraldehyde 3-phosphate. Reaction R01015 (BJAB07104_00389), as in step 4 of module M00165.
6. D-Glyceraldehyde 3-phosphate <=> 3-Phospho-D-glyceroyl phosphate. Reaction R01061 (BJAB07104_01325, BJAB07104_02868), as in step 3 of module M00165.
7. 3-Phospho-D-glyceroyl phosphate <=> 3-Phospho-D-glycerate. Reaction R01512 (BJAB07104_02163), as in step 2 of module M00165.
8. 3-Phospho-D-glycerate <=> 2-Phospho-D-glycerate. 2-Phospho-D-glycerate <=> 3-Phospho-D-glycerate (R01518, EC 5.4.2.12). Catalysed by 2,3-bisphosphoglycerate-independent phosphoglycerate mutase: BJAB07104_00298.
9. 2-Phospho-D-glycerate <=> Phosphoenolpyruvate. 2-Phospho-D-glycerate <=> Phosphoenolpyruvate + H2O (R00658, EC 4.2.1.11). Catalysed by enolase 1/2/3: BJAB07104_01732.
10. Phosphoenolpyruvate => Pyruvate. Reaction R00200. No gene is listed for this step.

## Entner-Doudoroff pathway, glucose-6P => glyceraldehyde-3P + pyruvate (module M00008, partly present)
1. beta-D-Glucose 6-phosphate => D-Glucono-1,5-lactone 6-phosphate. Reaction R02736. No gene is listed for this step.
2. D-Glucono-1,5-lactone 6-phosphate => 6-Phospho-D-gluconate. Reaction R02035 (BJAB07104_02402), as in step 2 of module M00004.
3. 6-Phospho-D-gluconate => 2-Dehydro-3-deoxy-6-phospho-D-gluconate. 6-Phospho-D-gluconate <=> 2-Dehydro-3-deoxy-6-phospho-D-gluconate + H2O (R02036, EC 4.2.1.12). Catalysed by phosphogluconate dehydratase: BJAB07104_00540.
4. 2-Dehydro-3-deoxy-6-phospho-D-gluconate <=> D-Glyceraldehyde 3-phosphate + Pyruvate (R05605, EC 4.1.2.14). Catalysed by 2-dehydro-3-deoxyphosphogluconate aldolase / (4S)-4-hydroxy-2-oxoglutarate aldolase: BJAB07104_00541.

## C4-dicarboxylic acid cycle, NADP - malic enzyme type (module M00172, partly present)
1. Phosphoenolpyruvate => Oxaloacetate. Orthophosphate + Oxaloacetate <=> H2O + Phosphoenolpyruvate + CO2 (R00345, EC 4.1.1.31). Catalysed by phosphoenolpyruvate carboxylase: BJAB07104_03750.
2. Oxaloacetate <=> (S)-Malate. Reaction R00343. No gene is listed for this step.
3. (S)-Malate <=> Pyruvate + CO2. (S)-Malate + NADP+ <=> Pyruvate + CO2 + NADPH + H+ (R00216, EC 1.1.1.40). Catalysed by malate dehydrogenase (oxaloacetate-decarboxylating)(NADP+): BJAB07104_02697.
4. Pyruvate => Phosphoenolpyruvate. Reaction R00206. No gene is listed for this step.

## Further reactions
  Acetyl-CoA => Malonyl-CoA. ATP + Acetyl-CoA + HCO3- <=> ADP + Orthophosphate + Malonyl-CoA (R00742, EC 6.4.1.2). Catalysed by acetyl-CoA carboxylase, biotin carboxylase subunit: BJAB07104_01604; acetyl-CoA carboxylase carboxyl transferase subunit alpha: BJAB07104_00659; acetyl-CoA carboxylase carboxyl transferase subunit beta: BJAB07104_03204; acetyl-CoA carboxylase biotin carboxyl carrier protein: BJAB07104_01605; acetyl-CoA/propionyl-CoA/long-chain acyl-CoA carboxylase, biotin carboxylase, biotin carboxyl carrier protein: BJAB07104_01437.
  3-Hydroxypropionyl-CoA => Propenoyl-CoA. 3-Hydroxypropionyl-CoA <=> Propenoyl-CoA + H2O (R03045, EC 4.2.1.17). Catalysed by 3-hydroxyacyl-CoA dehydrogenase / enoyl-CoA hydratase / 3-hydroxybutyryl-CoA epimerase: BJAB07104_03189; 3-hydroxyacyl-CoA dehydrogenase / enoyl-CoA hydratase / 3-hydroxybutyryl-CoA epimerase / enoyl-CoA isomerase: BJAB07104_00365.
  Propanoyl-CoA => (S)-Methylmalonyl-CoA. ATP + Propanoyl-CoA + HCO3- <=> ADP + Orthophosphate + (S)-Methylmalonyl-CoA (R01859, EC 6.4.1.3). Catalysed by acetyl-CoA/propionyl-CoA/long-chain acyl-CoA carboxylase, biotin carboxylase, biotin carboxyl carrier protein: BJAB07104_01437.
  Crotonoyl-CoA <=> (S)-3-Hydroxybutanoyl-CoA. (S)-3-Hydroxybutanoyl-CoA <=> Crotonoyl-CoA + H2O (R03026, EC 4.2.1.17). Catalysed by 3-hydroxyacyl-CoA dehydrogenase / enoyl-CoA hydratase / 3-hydroxybutyryl-CoA epimerase: BJAB07104_03189; 3-hydroxyacyl-CoA dehydrogenase / enoyl-CoA hydratase / 3-hydroxybutyryl-CoA epimerase / enoyl-CoA isomerase: BJAB07104_00365.
  (S)-3-Hydroxybutanoyl-CoA <=> Acetoacetyl-CoA. (S)-3-Hydroxybutanoyl-CoA + NAD+ <=> Acetoacetyl-CoA + NADH + H+ (R01975, EC 1.1.1.35). Catalysed by 3-hydroxyacyl-CoA dehydrogenase / enoyl-CoA hydratase / 3-hydroxybutyryl-CoA epimerase: BJAB07104_03189; 3-hydroxyacyl-CoA dehydrogenase / enoyl-CoA hydratase / 3-hydroxybutyryl-CoA epimerase / enoyl-CoA isomerase: BJAB07104_00365.
  Acetoacetyl-CoA <=> Acetyl-CoA. 2 Acetyl-CoA <=> CoA + Acetoacetyl-CoA (R00238, EC 2.3.1.9). Catalysed by acetyl-CoA C-acetyltransferase: BJAB07104_01984, BJAB07104_02412, BJAB07104_03178, BJAB07104_03188.
  Pyruvate => Phosphoenolpyruvate. ATP + Pyruvate + H2O <=> AMP + Phosphoenolpyruvate + Orthophosphate (R00199, EC 2.7.9.2). Catalysed by pyruvate, water dikinase: BJAB07104_02524.
  2-Oxoglutarate <=> Isocitrate. Isocitrate + NADP+ <=> 2-Oxoglutarate + CO2 + NADPH + H+ (R00267, EC 1.1.1.42). Catalysed by isocitrate dehydrogenase: BJAB07104_02844, BJAB07104_02846.
  Hydrogen peroxide => Oxygen. 2 Hydrogen peroxide <=> Oxygen + 2 H2O (R00009, EC 1.11.1.6). Catalysed by catalase: BJAB07104_01519, BJAB07104_01804, BJAB07104_02335.
  Glycine => L-Serine. 5,10-Methylenetetrahydrofolate + Glycine + H2O <=> Tetrahydrofolate + L-Serine (R00945, EC 2.1.2.1). Catalysed by glycine hydroxymethyltransferase: BJAB07104_02664.
  Glycine => Ammonia. Glycine + Tetrahydrofolate + NAD+ <=> 5,10-Methylenetetrahydrofolate + Ammonia + CO2 + NADH + H+ (R01221, EC 1.4.1.27). Catalysed by dihydrolipoyl dehydrogenase: BJAB07104_02013, BJAB07104_03037, BJAB07104_03273; glycine cleavage system H protein: BJAB07104_02175.
  (S)-Malate <=> Pyruvate. (S)-Malate + NAD+ <=> Pyruvate + CO2 + NADH + H+ (R00214, EC 1.1.1.38). Catalysed by malate dehydrogenase (oxaloacetate-decarboxylating): BJAB07104_00174.
  10-Formyltetrahydrofolate => 5,10-Methenyltetrahydrofolate. 5,10-Methenyltetrahydrofolate + H2O <=> 10-Formyltetrahydrofolate + H+ (R01655, EC 3.5.4.9). Catalysed by methylenetetrahydrofolate dehydrogenase (NADP+) / methenyltetrahydrofolate cyclohydrolase: BJAB07104_03010.
  5,10-Methenyltetrahydrofolate => 5,10-Methylenetetrahydrofolate. 5,10-Methylenetetrahydrofolate + NADP+ <=> 5,10-Methenyltetrahydrofolate + NADPH (R01220, EC 1.5.1.5). Catalysed by methylenetetrahydrofolate dehydrogenase (NADP+) / methenyltetrahydrofolate cyclohydrolase: BJAB07104_03010.
  5,10-Methylenetetrahydrofolate => 5-Methyltetrahydrofolate. 5-Methyltetrahydrofolate + NAD+ <=> 5,10-Methylenetetrahydrofolate + NADH + H+ (R07168, EC 1.5.1.54). Catalysed by methylenetetrahydrofolate reductase (NADH): BJAB07104_01873, BJAB07104_02694.
  Propanoyl-CoA => Propenoyl-CoA. Electron-transferring flavoprotein + Propanoyl-CoA <=> Reduced electron-transferring flavoprotein + Propenoyl-CoA (R04432, EC 1.3.8.1). Catalysed by butyryl-CoA dehydrogenase: BJAB07104_00141.
  3-Oxopropanoate => Acetyl-CoA. 3-Oxopropanoate + CoA + NAD+ <=> Acetyl-CoA + CO2 + NADH + H+ (R00705, EC 1.2.1.18, 1.2.1.27). Catalysed by malonate-semialdehyde dehydrogenase (acetylating) / methylmalonate-semialdehyde dehydrogenase: BJAB07104_00138, BJAB07104_02595, BJAB07104_02773.
  3-Oxopropanoate => Acetyl-CoA. 3-Oxopropanoate + CoA + NADP+ <=> Acetyl-CoA + CO2 + NADPH + H+ (R00706, EC 1.2.1.18). Catalysed by malonate-semialdehyde dehydrogenase (acetylating) / methylmalonate-semialdehyde dehydrogenase: BJAB07104_00138, BJAB07104_02595, BJAB07104_02773.
  Dihydrolipoylprotein => Lipoylprotein. Dihydrolipoylprotein + NAD+ <=> Lipoylprotein + NADH + H+ (R03815, EC 1.8.1.4). Catalysed by dihydrolipoyl dehydrogenase: BJAB07104_02013, BJAB07104_03037, BJAB07104_03273.
  D-Ribose 5-phosphate <=> 5-Phospho-alpha-D-ribose 1-diphosphate. ATP + D-Ribose 5-phosphate <=> AMP + 5-Phospho-alpha-D-ribose 1-diphosphate (R01049, EC 2.7.6.1). Catalysed by ribose-phosphate pyrophosphokinase: BJAB07104_00837, BJAB07104_01870.
  2-Oxoglutarate <=> L-Glutamate. L-Glutamate + NADP+ + H2O <=> 2-Oxoglutarate + Ammonia + NADPH + H+ (R00248, EC 1.4.1.3). Catalysed by glutamate dehydrogenase (NAD(P)+): BJAB07104_03422.
  2-Methyl-trans-aconitate <=> (Z)-But-2-ene-1,2,3-tricarboxylate (R11264, EC 5.3.3.-). Catalysed by 2-methylaconitate isomerase: BJAB07104_03096.
  Pyruvate => Acetyl-CoA. Pyruvate + CoA + NAD+ <=> Acetyl-CoA + CO2 + NADH + H+ (R00209, EC 1.2.1.104). Catalysed by pyruvate dehydrogenase E1 component: BJAB07104_03621; dihydrolipoyl dehydrogenase: BJAB07104_02013, BJAB07104_03037, BJAB07104_03273; pyruvate dehydrogenase E2 component (dihydrolipoyllysine-residue acetyltransferase): BJAB07104_02014, BJAB07104_03620.
  Butanoyl-CoA => Crotonoyl-CoA. Butanoyl-CoA + FAD <=> FADH2 + Crotonoyl-CoA (R01175, EC 1.3.8.1). Catalysed by butyryl-CoA dehydrogenase: BJAB07104_00141.
  (S)-3-Hydroxybutanoyl-CoA <=> Acetoacetyl-CoA. (S)-3-Hydroxybutanoyl-CoA + NADP+ <=> Acetoacetyl-CoA + NADPH + H+ (R01976, EC 1.1.1.157). Catalysed by 3-hydroxybutyryl-CoA dehydrogenase: BJAB07104_01507, BJAB07104_02368.
  D-Glyceraldehyde 3-phosphate => 3-Phospho-D-glycerate. D-Glyceraldehyde 3-phosphate + NADP+ + H2O <=> 3-Phospho-D-glycerate + NADPH + H+ (R01058, EC 1.2.1.9). Catalysed by glyceraldehyde-3-phosphate dehydrogenase (NADP+): BJAB07104_00544.
  2-Oxoglutarate => Succinyl-CoA. 2-Oxoglutarate + CoA + NAD+ <=> Succinyl-CoA + CO2 + NADH + H+ (R08549, EC 1.2.1.105). Catalysed by 2-oxoglutarate dehydrogenase E1 component: BJAB07104_03039; dihydrolipoyl dehydrogenase: BJAB07104_02013, BJAB07104_03037, BJAB07104_03273; 2-oxoglutarate dehydrogenase E2 component (dihydrolipoamide succinyltransferase): BJAB07104_03038.
  alpha-D-Glucose 6-phosphate <=> beta-D-Fructose 6-phosphate (R02740, EC 5.3.1.9). Catalysed by glucose-6-phosphate isomerase: BJAB07104_00104.
  L-Serine => Ammonia + Pyruvate. L-Serine <=> Pyruvate + Ammonia (R00220, EC 4.3.1.17, 4.3.1.19). Catalysed by L-serine dehydratase: BJAB07104_01498; threonine dehydratase: BJAB07104_01712, BJAB07104_03126.
  D-Gluconic acid => 6-Phospho-D-gluconate. ATP + D-Gluconic acid <=> ADP + 6-Phospho-D-gluconate (R01737, EC 2.7.1.12). Catalysed by gluconokinase: BJAB07104_00543.
  Formaldehyde => Formate. S-Formylglutathione + H2O <=> Formate + Glutathione (R00527, EC 3.1.2.12). Catalysed by S-formylglutathione hydrolase: BJAB07104_00697.
  Formaldehyde => Formate. S-(Hydroxymethyl)glutathione + NAD+ <=> S-Formylglutathione + NADH + H+ (R06983, EC 1.1.1.284). Catalysed by S-(hydroxymethyl)glutathione dehydrogenase / alcohol dehydrogenase: BJAB07104_01941.

## Other genes on the map
  BJAB07104_00114: PEP phosphonomutase-related enzyme [K03417; EC 4.1.3.30]

## Modules complete in this genome
  Serine biosynthesis, glycerate-3P => serine (M00020)
  Cysteine biosynthesis, serine => cysteine (M00021)
  Citrate cycle, first carbon oxidation, oxaloacetate => 2-oxoglutarate (M00010)
  Citrate cycle, second carbon oxidation, 2-oxoglutarate => oxaloacetate (M00011)
  Glyoxylate cycle (M00012)
  PRPP biosynthesis, ribose-5P => PRPP (M00005)
  Pentose phosphate pathway, non-oxidative phase, fructose-6P => ribose-5P (M00007)
  Phosphate acetyltransferase-acetate kinase pathway, acetyl-CoA => acetate (M00579)
  CAM (Crassulacean acid metabolism), dark (M00168)
  Pyruvate oxidation, pyruvate => acetyl-CoA (M00307)
  Methylcitrate cycle (M00982)
